Cardiolipin Biosynthesis CL(18:3(6Z,9Z,12Z)/20:3(5Z,8Z,11Z)/20:3(8Z,11Z,14Z)/20:3(8Z,11Z,14Z)) (SMP0086479, PW087498)

Organism: Caenorhabditis elegans
Category: Metabolic

Summary
Cardiolipin (CL) is an important component of the inner mitochondrial membrane where it constitutes about 20% of the total lipid composition. It is essential for the optimal function of numerous enzymes that are involved in mitochondrial energy metabolism (Wikipedia). Cardiolipin biosynthesis occurs mainly in the mitochondria, but there also exists an alternative synthesis route for CDP-diacylglycerol that takes place in the endoplasmic reticulum. This second route may supplement this pathway. All membrane-localized enzymes are coloured dark green in the image. First, dihydroxyacetone phosphate (or glycerone phosphate) from glycolysis is used by the cytosolic enzyme glycerol-3-phosphate dehydrogenase [NAD(+)] to synthesize sn-glycerol 3-phosphate. Second, the mitochondrial outer membrane enzyme glycerol-3-phosphate acyltransferase esterifies an acyl-group to the sn-1 position of sn-glycerol 3-phosphate to form 1-acyl-sn-glycerol 3-phosphate (lysophosphatidic acid or LPA). Third, the enzyme 1-acyl-sn-glycerol-3-phosphate acyltransferase converts LPA into phosphatidic acid (PA or 1,2-diacyl-sn-glycerol 3-phosphate) by esterifying an acyl-group to the sn-2 position of the glycerol backbone. PA is then transferred to the inner mitochondrial membrane to continue cardiolipin synthesis. Fourth, magnesium-dependent phosphatidate cytidylyltransferase catalyzes the conversion of PA into CDP-diacylglycerol. Fifth, CDP-diacylglycerol--glycerol-3-phosphate 3-phosphatidyltransferase synthesizes phosphatidylglycerophosphate (PGP). Sixth, phosphatidylglycerophosphatase and protein-tyrosine phosphatase dephosphorylates PGP to form phosphatidylglycerol (PG). Last, cardiolipin synthase catalyzes the synthesis of cardiolipin by transferring a phosphatidyl group from a second CDP-diacylglycerol to PG.

Proteins
Probable glycerol-3-phosphate dehydrogenase 2 (gpdh-2, P34517); Probable cardiolipin synthase (CMP-forming) (crls-1, O01916); Uncharacterized protein (F13D11.3, Q19388); CDP-diacylglycerol--glycerol-3-phosphate 3-phosphatidyltransferase (pgs-1, Q9BL79); Phosphatidate cytidylyltransferase (cdgs-1, P53439); Putative 1-acyl-sn-glycerol-3-phosphate acyltransferase acl-1 (acl-1, Q93841); Probable glycerol-3-phosphate acyltransferase, mitochondrial (acl-6, Q22949)

Metabolites
CDP-DG(18:3(6Z,9Z,12Z)/20:3(5Z,8Z,11Z)); CDP-DG(20:3(8Z,11Z,14Z)/20:3(8Z,11Z,14Z)); CL(18:3(6Z,9Z,12Z)/20:3(5Z,8Z,11Z)/20:3(8Z,11Z,14Z)/20:3(8Z,11Z,14Z)); Coenzyme A; Cytidine monophosphate; Cytidine triphosphate; Dihydroxyacetone phosphate; Glycerol 3-phosphate; Hydrogen Ion; LPA(18:3(6Z,9Z,12Z)/0:0); Meadoyl-CoA; NAD; NADH; PA(18:3(6Z,9Z,12Z)/20:3(5Z,8Z,11Z)); PG(18:3(6Z,9Z,12Z)/20:3(5Z,8Z,11Z)); PGP(18:3(6Z,9Z,12Z)/20:3(5Z,8Z,11Z)); Phosphate; Pyrophosphate; Water; gamma-Linolenoyl-CoA

Reactions
1. NADH + Dihydroxyacetone phosphate + Hydrogen Ion => NAD + Glycerol 3-phosphate; enzyme: Glycerol-3-phosphate dehydrogenase [NAD(+)], cytoplasmic (gpdh-2)
2. gamma-Linolenoyl-CoA + Glycerol 3-phosphate => Coenzyme A + LPA(18:3(6Z,9Z,12Z)/0:0); enzyme: Probable glycerol-3-phosphate acyltransferase, mitochondrial (acl-6)
3. LPA(18:3(6Z,9Z,12Z)/0:0) + Meadoyl-CoA => Coenzyme A + PA(18:3(6Z,9Z,12Z)/20:3(5Z,8Z,11Z)); enzyme: Putative 1-acyl-sn-glycerol-3-phosphate acyltransferase acl-1 (acl-1)
4. Transport: PA(18:3(6Z,9Z,12Z)/20:3(5Z,8Z,11Z)) [Mitochondrial Outer Membrane] => PA(18:3(6Z,9Z,12Z)/20:3(5Z,8Z,11Z)) [Mitochondrial Inner Membrane]
5. Cytidine triphosphate + PA(18:3(6Z,9Z,12Z)/20:3(5Z,8Z,11Z)) => Pyrophosphate + CDP-DG(18:3(6Z,9Z,12Z)/20:3(5Z,8Z,11Z)); enzyme: Phosphatidate cytidylyltransferase (cdgs-1); EC 2.7.7.41
6. CDP-DG(18:3(6Z,9Z,12Z)/20:3(5Z,8Z,11Z)) + Glycerol 3-phosphate => Cytidine monophosphate + PGP(18:3(6Z,9Z,12Z)/20:3(5Z,8Z,11Z)); enzyme: CDP-diacylglycerol--glycerol-3-phosphate 3-phosphatidyltransferase (pgs-1); EC 2.7.8.5
7. Water + PGP(18:3(6Z,9Z,12Z)/20:3(5Z,8Z,11Z)) => PG(18:3(6Z,9Z,12Z)/20:3(5Z,8Z,11Z)) + Phosphate; enzyme: Uncharacterized protein (F13D11.3)
8. PG(18:3(6Z,9Z,12Z)/20:3(5Z,8Z,11Z)) + CDP-DG(20:3(8Z,11Z,14Z)/20:3(8Z,11Z,14Z)) => Cytidine monophosphate + CL(18:3(6Z,9Z,12Z)/20:3(5Z,8Z,11Z)/20:3(8Z,11Z,14Z)/20:3(8Z,11Z,14Z)); enzyme: Probable cardiolipin synthase (CMP-forming) (crls-1)

Linked pathways
Glycolysis via Dihydroxyacetone phosphate